Arachidonic acid metabolism in Homo sapiens (part 1 of 3)
Subsystem of ecModel_batch (SysBioChalmers/EnzymeConstrained_humanModels), a genome-scale metabolic model of Homo sapiens. It holds 525 reactions and 55 genes.

reaction | equation | compartment | EC | gene rule | PMID
(arm) | arachidonate + H+ + NADPH + O2 → pmet_HMR_0931 | cytosol | - | CYP1B1 or CYP1A1 or CYP2U1 | -
(No1) | 2.1786e-05 prot_Q16678 [extracellular] + pmet_HMR_0931 [cytosol] → 7-HETE [cytosol] + H2O [cytosol] + NADP+ [cytosol] | several | - | CYP1B1 | -
(No2) | 2.1786e-05 prot_P04798 [extracellular] + pmet_HMR_0931 [cytosol] → 7-HETE [cytosol] + H2O [cytosol] + NADP+ [cytosol] | several | - | CYP1A1 | -
(No3) | 2.1786e-05 prot_Q7Z449 [extracellular] + pmet_HMR_0931 [cytosol] → 7-HETE [cytosol] + H2O [cytosol] + NADP+ [cytosol] | several | - | CYP2U1 | -
(arm) | arachidonate + H+ + NADPH + O2 → pmet_HMR_0932 | cytosol | - | CYP1B1 or CYP1A1 or CYP2U1 | -
(No1) | 2.1786e-05 prot_Q16678 [extracellular] + pmet_HMR_0932 [cytosol] → 8-HETE [cytosol] + H2O [cytosol] + NADP+ [cytosol] | several | - | CYP1B1 | -
(No2) | 2.1786e-05 prot_P04798 [extracellular] + pmet_HMR_0932 [cytosol] → 8-HETE [cytosol] + H2O [cytosol] + NADP+ [cytosol] | several | - | CYP1A1 | -
(No3) | 2.1786e-05 prot_Q7Z449 [extracellular] + pmet_HMR_0932 [cytosol] → 8-HETE [cytosol] + H2O [cytosol] + NADP+ [cytosol] | several | - | CYP2U1 | -
(arm) | arachidonate + H+ + NADPH + O2 → pmet_HMR_0933 | cytosol | - | CYP1B1 or CYP1A1 or CYP2U1 | -
(No1) | 2.1786e-05 prot_Q16678 [extracellular] + pmet_HMR_0933 [cytosol] → 9-HETE [cytosol] + H2O [cytosol] + NADP+ [cytosol] | several | - | CYP1B1 | -
(No2) | 2.1786e-05 prot_P04798 [extracellular] + pmet_HMR_0933 [cytosol] → 9-HETE [cytosol] + H2O [cytosol] + NADP+ [cytosol] | several | - | CYP1A1 | -
(No3) | 2.1786e-05 prot_Q7Z449 [extracellular] + pmet_HMR_0933 [cytosol] → 9-HETE [cytosol] + H2O [cytosol] + NADP+ [cytosol] | several | - | CYP2U1 | -
(arm) | arachidonate + H+ + NADPH + O2 → pmet_HMR_0934 | cytosol | - | CYP1B1 or CYP1A1 or CYP2U1 | -
(No1) | 2.1786e-05 prot_Q16678 [extracellular] + pmet_HMR_0934 [cytosol] → 10-HETE [cytosol] + H2O [cytosol] + NADP+ [cytosol] | several | - | CYP1B1 | -
(No2) | 2.1786e-05 prot_P04798 [extracellular] + pmet_HMR_0934 [cytosol] → 10-HETE [cytosol] + H2O [cytosol] + NADP+ [cytosol] | several | - | CYP1A1 | -
(No3) | 2.1786e-05 prot_Q7Z449 [extracellular] + pmet_HMR_0934 [cytosol] → 10-HETE [cytosol] + H2O [cytosol] + NADP+ [cytosol] | several | - | CYP2U1 | -
(arm) | arachidonate + H+ + NADPH + O2 → pmet_HMR_0935 | cytosol | - | CYP1B1 or CYP1A1 or CYP2U1 | -
(No1) | 2.1786e-05 prot_Q16678 [extracellular] + pmet_HMR_0935 [cytosol] → 11-HETE [cytosol] + H2O [cytosol] + NADP+ [cytosol] | several | - | CYP1B1 | -
(No2) | 2.1786e-05 prot_P04798 [extracellular] + pmet_HMR_0935 [cytosol] → 11-HETE [cytosol] + H2O [cytosol] + NADP+ [cytosol] | several | - | CYP1A1 | -
(No3) | 2.1786e-05 prot_Q7Z449 [extracellular] + pmet_HMR_0935 [cytosol] → 11-HETE [cytosol] + H2O [cytosol] + NADP+ [cytosol] | several | - | CYP2U1 | -
(arm) | arachidonate + H+ + NADPH + O2 → pmet_HMR_0936 | cytosol | - | CYP1B1 or CYP1A1 or CYP2U1 | -
(No1) | 2.1786e-05 prot_Q16678 [extracellular] + pmet_HMR_0936 [cytosol] → 13-HETE [cytosol] + H2O [cytosol] + NADP+ [cytosol] | several | - | CYP1B1 | -
(No2) | 2.1786e-05 prot_P04798 [extracellular] + pmet_HMR_0936 [cytosol] → 13-HETE [cytosol] + H2O [cytosol] + NADP+ [cytosol] | several | - | CYP1A1 | -
(No3) | 2.1786e-05 prot_Q7Z449 [extracellular] + pmet_HMR_0936 [cytosol] → 13-HETE [cytosol] + H2O [cytosol] + NADP+ [cytosol] | several | - | CYP2U1 | -
(arm) | arachidonate + H+ + NADPH + O2 → pmet_HMR_0937 | cytosol | - | CYP1B1 or CYP1A1 or CYP2U1 | -
(No1) | 2.1786e-05 prot_Q16678 [extracellular] + pmet_HMR_0937 [cytosol] → 16(R)-HETE [cytosol] + H2O [cytosol] + NADP+ [cytosol] | several | - | CYP1B1 | -
(No2) | 2.1786e-05 prot_P04798 [extracellular] + pmet_HMR_0937 [cytosol] → 16(R)-HETE [cytosol] + H2O [cytosol] + NADP+ [cytosol] | several | - | CYP1A1 | -
(No3) | 2.1786e-05 prot_Q7Z449 [extracellular] + pmet_HMR_0937 [cytosol] → 16(R)-HETE [cytosol] + H2O [cytosol] + NADP+ [cytosol] | several | - | CYP2U1 | -
(arm) | arachidonate + H+ + NADPH + O2 → pmet_HMR_0938 | cytosol | - | CYP1B1 or CYP1A1 or CYP2U1 | -
(No1) | 2.1786e-05 prot_Q16678 [extracellular] + pmet_HMR_0938 [cytosol] → 17-HETE [cytosol] + H2O [cytosol] + NADP+ [cytosol] | several | - | CYP1B1 | -
(No2) | 2.1786e-05 prot_P04798 [extracellular] + pmet_HMR_0938 [cytosol] → 17-HETE [cytosol] + H2O [cytosol] + NADP+ [cytosol] | several | - | CYP1A1 | -
(No3) | 2.1786e-05 prot_Q7Z449 [extracellular] + pmet_HMR_0938 [cytosol] → 17-HETE [cytosol] + H2O [cytosol] + NADP+ [cytosol] | several | - | CYP2U1 | -
(arm) | arachidonate + H+ + NADPH + O2 → pmet_HMR_0939 | cytosol | - | CYP1B1 or CYP1A1 or CYP2U1 | -
(No1) | 2.1786e-05 prot_Q16678 [extracellular] + pmet_HMR_0939 [cytosol] → 18-HETE [cytosol] + H2O [cytosol] + NADP+ [cytosol] | several | - | CYP1B1 | -
(No2) | 2.1786e-05 prot_P04798 [extracellular] + pmet_HMR_0939 [cytosol] → 18-HETE [cytosol] + H2O [cytosol] + NADP+ [cytosol] | several | - | CYP1A1 | -
(No3) | 2.1786e-05 prot_Q7Z449 [extracellular] + pmet_HMR_0939 [cytosol] → 18-HETE [cytosol] + H2O [cytosol] + NADP+ [cytosol] | several | - | CYP2U1 | -
(arm) | arachidonate + H+ + NADPH + O2 → pmet_HMR_0940 | cytosol | - | CYP1B1 or CYP1A1 or CYP2U1 | -
(No1) | 2.1786e-05 prot_Q16678 [extracellular] + pmet_HMR_0940 [cytosol] → 19(S)-HETE [cytosol] + H2O [cytosol] + NADP+ [cytosol] | several | - | CYP1B1 | -
(No2) | 2.1786e-05 prot_P04798 [extracellular] + pmet_HMR_0940 [cytosol] → 19(S)-HETE [cytosol] + H2O [cytosol] + NADP+ [cytosol] | several | - | CYP1A1 | -
(No3) | 2.1786e-05 prot_Q7Z449 [extracellular] + pmet_HMR_0940 [cytosol] → 19(S)-HETE [cytosol] + H2O [cytosol] + NADP+ [cytosol] | several | - | CYP2U1 | -
(arm) | arachidonate + H+ + NADPH + O2 → pmet_HMR_0942 | cytosol | - | CYP1B1 or CYP1A1 or CYP2U1 | -
(No1) | 2.1786e-05 prot_Q16678 [extracellular] + pmet_HMR_0942 [cytosol] → 5,6-EET [cytosol] + H2O [cytosol] + NADP+ [cytosol] | several | - | CYP1B1 | -
(arm) | 5,6-EET + H2O → pmet_HMR_0945 | cytosol | - | EPHX2 or EPHX1 | -
(No1) | 5.5556e-05 prot_P34913 [extracellular] + pmet_HMR_0945 [cytosol] → 5,6-DHET [cytosol] | several | - | EPHX2 | -
(No2) | 0.00020745 prot_P07099 [extracellular] + pmet_HMR_0945 [cytosol] → 5,6-DHET [cytosol] | several | - | EPHX1 | -
(No2) | 2.1786e-05 prot_P04798 [extracellular] + pmet_HMR_0942 [cytosol] → 5,6-EET [cytosol] + H2O [cytosol] + NADP+ [cytosol] | several | - | CYP1A1 | -
(No3) | 2.1786e-05 prot_Q7Z449 [extracellular] + pmet_HMR_0942 [cytosol] → 5,6-EET [cytosol] + H2O [cytosol] + NADP+ [cytosol] | several | - | CYP2U1 | -
(arm) | arachidonate + FADH2 + O2 → pmet_HMR_0943 | cytosol | - | CYP1B1 or CYP1A1 or CYP2U1 | -
(No1) | 2.2694e-06 prot_Q16678 [extracellular] + pmet_HMR_0943 [cytosol] → 5,6-EET [cytosol] + FAD [cytosol] + H2O [cytosol] | several | - | CYP1B1 | -
(No2) | 2.2694e-06 prot_P04798 [extracellular] + pmet_HMR_0943 [cytosol] → 5,6-EET [cytosol] + FAD [cytosol] + H2O [cytosol] | several | - | CYP1A1 | -
(No3) | 2.2694e-06 prot_Q7Z449 [extracellular] + pmet_HMR_0943 [cytosol] → 5,6-EET [cytosol] + FAD [cytosol] + H2O [cytosol] | several | - | CYP2U1 | -
(arm) | arachidonate + FADH2 + O2 → pmet_HMR_0944 | endoplasmic reticulum | - | CYP1B1 or CYP1A1 or CYP2U1 | -
(No1) | 2.2694e-06 prot_Q16678 [extracellular] + pmet_HMR_0944 [endoplasmic reticulum] → 5,6-EET [endoplasmic reticulum] + FAD [endoplasmic reticulum] + H2O [endoplasmic reticulum] | several | - | CYP1B1 | -
(No2) | 2.2694e-06 prot_P04798 [extracellular] + pmet_HMR_0944 [endoplasmic reticulum] → 5,6-EET [endoplasmic reticulum] + FAD [endoplasmic reticulum] + H2O [endoplasmic reticulum] | several | - | CYP1A1 | -
(No3) | 2.2694e-06 prot_Q7Z449 [extracellular] + pmet_HMR_0944 [endoplasmic reticulum] → 5,6-EET [endoplasmic reticulum] + FAD [endoplasmic reticulum] + H2O [endoplasmic reticulum] | several | - | CYP2U1 | -
(arm) | arachidonate + H+ + NADPH + O2 → pmet_HMR_0946 | cytosol | - | CYP1B1 or CYP1A1 or CYP2U1 | -
(No1) | 2.1786e-05 prot_Q16678 [extracellular] + pmet_HMR_0946 [cytosol] → 8,9-EET [cytosol] + H2O [cytosol] + NADP+ [cytosol] | several | - | CYP1B1 | -
(arm) | 8,9-EET + H2O → pmet_HMR_0949 | cytosol | - | EPHX2 or EPHX1 | -
(No1) | 5.5556e-05 prot_P34913 [extracellular] + pmet_HMR_0949 [cytosol] → 8,9-DHET [cytosol] | several | - | EPHX2 | -
(No2) | 0.00020745 prot_P07099 [extracellular] + pmet_HMR_0949 [cytosol] → 8,9-DHET [cytosol] | several | - | EPHX1 | -
(No2) | 2.1786e-05 prot_P04798 [extracellular] + pmet_HMR_0946 [cytosol] → 8,9-EET [cytosol] + H2O [cytosol] + NADP+ [cytosol] | several | - | CYP1A1 | -
(No3) | 2.1786e-05 prot_Q7Z449 [extracellular] + pmet_HMR_0946 [cytosol] → 8,9-EET [cytosol] + H2O [cytosol] + NADP+ [cytosol] | several | - | CYP2U1 | -
(arm) | arachidonate + FADH2 + O2 → pmet_HMR_0947 | cytosol | - | CYP1B1 or CYP1A1 or CYP2U1 | -
(No1) | 2.2694e-06 prot_Q16678 [extracellular] + pmet_HMR_0947 [cytosol] → 8,9-EET [cytosol] + FAD [cytosol] + H2O [cytosol] | several | - | CYP1B1 | -
(No2) | 2.2694e-06 prot_P04798 [extracellular] + pmet_HMR_0947 [cytosol] → 8,9-EET [cytosol] + FAD [cytosol] + H2O [cytosol] | several | - | CYP1A1 | -
(No3) | 2.2694e-06 prot_Q7Z449 [extracellular] + pmet_HMR_0947 [cytosol] → 8,9-EET [cytosol] + FAD [cytosol] + H2O [cytosol] | several | - | CYP2U1 | -
(arm) | arachidonate + FADH2 + O2 → pmet_HMR_0948 | endoplasmic reticulum | - | CYP1B1 or CYP1A1 or CYP2U1 | -
(No1) | 2.2694e-06 prot_Q16678 [extracellular] + pmet_HMR_0948 [endoplasmic reticulum] → 8,9-EET [endoplasmic reticulum] + FAD [endoplasmic reticulum] + H2O [endoplasmic reticulum] | several | - | CYP1B1 | -
(No2) | 2.2694e-06 prot_P04798 [extracellular] + pmet_HMR_0948 [endoplasmic reticulum] → 8,9-EET [endoplasmic reticulum] + FAD [endoplasmic reticulum] + H2O [endoplasmic reticulum] | several | - | CYP1A1 | -
(No3) | 2.2694e-06 prot_Q7Z449 [extracellular] + pmet_HMR_0948 [endoplasmic reticulum] → 8,9-EET [endoplasmic reticulum] + FAD [endoplasmic reticulum] + H2O [endoplasmic reticulum] | several | - | CYP2U1 | -
(arm) | arachidonate + H+ + NADPH + O2 → pmet_HMR_0950 | cytosol | - | CYP1B1 or CYP1A1 or CYP2U1 | -
(No1) | 2.1786e-05 prot_Q16678 [extracellular] + pmet_HMR_0950 [cytosol] → 11,12-EET [cytosol] + H2O [cytosol] + NADP+ [cytosol] | several | - | CYP1B1 | -
(arm) | 11,12-EET + H2O → pmet_HMR_0953 | cytosol | - | EPHX2 or EPHX1 | -
(No1) | 5.5556e-05 prot_P34913 [extracellular] + pmet_HMR_0953 [cytosol] → 11,12-DHET [cytosol] | several | - | EPHX2 | -
(No2) | 0.00020745 prot_P07099 [extracellular] + pmet_HMR_0953 [cytosol] → 11,12-DHET [cytosol] | several | - | EPHX1 | -
(arm) | 11,12-EET + ATP + CoA + 2 H2O + NAD+ + O2 → pmet_HMR_1065 | cytosol | - | ACAA1 or HSD17B10 or HADHA or ACOX3 or ACOT7 or ACOT8 or ACOT2 or ECHS1 or SLC27A1 or HSD17B4 or HADHB or HADH or SLC27A3 or AASDH or ACOX1 or ACSF2 or SLC27A4 or ACAA2 or ACSF3 or ACOT1 or AMACR | -
(No1) | 1.8769e-05 prot_P09110 [extracellular] + pmet_HMR_1065 [cytosol] → 9,10-epoxy-(6Z,12Z)-octadecadienoic acid [cytosol] + acetyl-CoA [cytosol] + AMP [cytosol] + H2O2 [cytosol] + NADH [cytosol] + PPi [cytosol] | several | - | ACAA1 | -
(arm) | 9,10-epoxy-(6Z,12Z)-octadecadienoic acid + ATP + CoA + 2 H2O + NAD+ + O2 → pmet_HMR_1066 | cytosol | - | ACAA1 or HSD17B10 or HADHA or ACOX3 or ACOT7 or ACOT8 or ACOT2 or ECHS1 or SLC27A1 or HSD17B4 or HADHB or HADH or SLC27A3 or AASDH or ACOX1 or ACSF2 or SLC27A4 or ACAA2 or ACSF3 or ACOT1 or AMACR | -
(No1) | 1.8769e-05 prot_P09110 [extracellular] + pmet_HMR_1066 [cytosol] → 7,8-epoxy-(4Z,10Z)-hexadecadienoic acid [cytosol] + acetyl-CoA [cytosol] + AMP [cytosol] + 2 H+ [cytosol] + H2O2 [cytosol] + NADH [cytosol] + PPi [cytosol] | several | - | ACAA1 | -
(arm) | 7,8-epoxy-(4Z,10Z)-hexadecadienoic acid + ATP + CoA + 2 H2O + NAD+ + O2 → pmet_HMR_1067 | cytosol | - | ACAA1 or HSD17B10 or HADHA or ACOX3 or ACOT7 or ACOT8 or ACOT2 or ECHS1 or SLC27A1 or HSD17B4 or HADHB or HADH or SLC27A3 or AASDH or ACOX1 or ACSF2 or SLC27A4 or ACAA2 or ACSF3 or ACOT1 or AMACR | -
(No1) | 1.8769e-05 prot_P09110 [extracellular] + pmet_HMR_1067 [cytosol] → 5,6-epoxy-(8Z)-tetradecenoic acid [cytosol] + acetyl-CoA [cytosol] + AMP [cytosol] + H2O2 [cytosol] + NADH [cytosol] + PPi [cytosol] | several | - | ACAA1 | -
(No2) | 1.5288e-07 prot_Q99714 [extracellular] + pmet_HMR_1067 [cytosol] → 5,6-epoxy-(8Z)-tetradecenoic acid [cytosol] + acetyl-CoA [cytosol] + AMP [cytosol] + H2O2 [cytosol] + NADH [cytosol] + PPi [cytosol] | several | - | HSD17B10 | -
(No3) | 2.3837e-06 prot_P40939 [extracellular] + pmet_HMR_1067 [cytosol] → 5,6-epoxy-(8Z)-tetradecenoic acid [cytosol] + acetyl-CoA [cytosol] + AMP [cytosol] + H2O2 [cytosol] + NADH [cytosol] + PPi [cytosol] | several | - | HADHA | -
(No4) | 12.8601 prot_O15254 [extracellular] + pmet_HMR_1067 [cytosol] → 5,6-epoxy-(8Z)-tetradecenoic acid [cytosol] + acetyl-CoA [cytosol] + AMP [cytosol] + H2O2 [cytosol] + NADH [cytosol] + PPi [cytosol] | several | - | ACOX3 | -
(No5) | 8.4175e-07 prot_O00154 [extracellular] + pmet_HMR_1067 [cytosol] → 5,6-epoxy-(8Z)-tetradecenoic acid [cytosol] + acetyl-CoA [cytosol] + AMP [cytosol] + H2O2 [cytosol] + NADH [cytosol] + PPi [cytosol] | several | - | ACOT7 | -
(No6) | 1.5964e-07 prot_O14734 [extracellular] + pmet_HMR_1067 [cytosol] → 5,6-epoxy-(8Z)-tetradecenoic acid [cytosol] + acetyl-CoA [cytosol] + AMP [cytosol] + H2O2 [cytosol] + NADH [cytosol] + PPi [cytosol] | several | - | ACOT8 | -
(No7) | 8.4175e-07 prot_P49753 [extracellular] + pmet_HMR_1067 [cytosol] → 5,6-epoxy-(8Z)-tetradecenoic acid [cytosol] + acetyl-CoA [cytosol] + AMP [cytosol] + H2O2 [cytosol] + NADH [cytosol] + PPi [cytosol] | several | - | ACOT2 | -
(No8) | 4.9017e-08 prot_P30084 [extracellular] + pmet_HMR_1067 [cytosol] → 5,6-epoxy-(8Z)-tetradecenoic acid [cytosol] + acetyl-CoA [cytosol] + AMP [cytosol] + H2O2 [cytosol] + NADH [cytosol] + PPi [cytosol] | several | - | ECHS1 | -
(No9) | 4.6296e-05 prot_Q6PCB7 [extracellular] + pmet_HMR_1067 [cytosol] → 5,6-epoxy-(8Z)-tetradecenoic acid [cytosol] + acetyl-CoA [cytosol] + AMP [cytosol] + H2O2 [cytosol] + NADH [cytosol] + PPi [cytosol] | several | - | SLC27A1 | -
(No10) | 1.4172e-06 prot_P51659 [extracellular] + pmet_HMR_1067 [cytosol] → 5,6-epoxy-(8Z)-tetradecenoic acid [cytosol] + acetyl-CoA [cytosol] + AMP [cytosol] + H2O2 [cytosol] + NADH [cytosol] + PPi [cytosol] | several | - | HSD17B4 | -
(No11) | 1.8769e-05 prot_P55084 [extracellular] + pmet_HMR_1067 [cytosol] → 5,6-epoxy-(8Z)-tetradecenoic acid [cytosol] + acetyl-CoA [cytosol] + AMP [cytosol] + H2O2 [cytosol] + NADH [cytosol] + PPi [cytosol] | several | - | HADHB | -
(No12) | 1.5288e-07 prot_Q16836 [extracellular] + pmet_HMR_1067 [cytosol] → 5,6-epoxy-(8Z)-tetradecenoic acid [cytosol] + acetyl-CoA [cytosol] + AMP [cytosol] + H2O2 [cytosol] + NADH [cytosol] + PPi [cytosol] | several | - | HADH | -
(No13) | 4.6296e-05 prot_Q5K4L6 [extracellular] + pmet_HMR_1067 [cytosol] → 5,6-epoxy-(8Z)-tetradecenoic acid [cytosol] + acetyl-CoA [cytosol] + AMP [cytosol] + H2O2 [cytosol] + NADH [cytosol] + PPi [cytosol] | several | - | SLC27A3 | -
(No14) | 4.6296e-05 prot_Q4L235 [extracellular] + pmet_HMR_1067 [cytosol] → 5,6-epoxy-(8Z)-tetradecenoic acid [cytosol] + acetyl-CoA [cytosol] + AMP [cytosol] + H2O2 [cytosol] + NADH [cytosol] + PPi [cytosol] | several | - | AASDH | -
(No15) | 12.8601 prot_Q15067 [extracellular] + pmet_HMR_1067 [cytosol] → 5,6-epoxy-(8Z)-tetradecenoic acid [cytosol] + acetyl-CoA [cytosol] + AMP [cytosol] + H2O2 [cytosol] + NADH [cytosol] + PPi [cytosol] | several | - | ACOX1 | -
(No16) | 4.6296e-05 prot_Q96CM8 [extracellular] + pmet_HMR_1067 [cytosol] → 5,6-epoxy-(8Z)-tetradecenoic acid [cytosol] + acetyl-CoA [cytosol] + AMP [cytosol] + H2O2 [cytosol] + NADH [cytosol] + PPi [cytosol] | several | - | ACSF2 | -
(No17) | 4.6296e-05 prot_Q6P1M0 [extracellular] + pmet_HMR_1067 [cytosol] → 5,6-epoxy-(8Z)-tetradecenoic acid [cytosol] + acetyl-CoA [cytosol] + AMP [cytosol] + H2O2 [cytosol] + NADH [cytosol] + PPi [cytosol] | several | - | SLC27A4 | -
(No18) | 1.8769e-05 prot_P42765 [extracellular] + pmet_HMR_1067 [cytosol] → 5,6-epoxy-(8Z)-tetradecenoic acid [cytosol] + acetyl-CoA [cytosol] + AMP [cytosol] + H2O2 [cytosol] + NADH [cytosol] + PPi [cytosol] | several | - | ACAA2 | -
(No19) | 4.6296e-05 prot_Q4G176 [extracellular] + pmet_HMR_1067 [cytosol] → 5,6-epoxy-(8Z)-tetradecenoic acid [cytosol] + acetyl-CoA [cytosol] + AMP [cytosol] + H2O2 [cytosol] + NADH [cytosol] + PPi [cytosol] | several | - | ACSF3 | -
(No20) | 8.4175e-07 prot_Q86TX2 [extracellular] + pmet_HMR_1067 [cytosol] → 5,6-epoxy-(8Z)-tetradecenoic acid [cytosol] + acetyl-CoA [cytosol] + AMP [cytosol] + H2O2 [cytosol] + NADH [cytosol] + PPi [cytosol] | several | - | ACOT1 | -
(No21) | 4.5612e-06 prot_Q9UHK6 [extracellular] + pmet_HMR_1067 [cytosol] → 5,6-epoxy-(8Z)-tetradecenoic acid [cytosol] + acetyl-CoA [cytosol] + AMP [cytosol] + H2O2 [cytosol] + NADH [cytosol] + PPi [cytosol] | several | - | AMACR | -
(No2) | 1.5288e-07 prot_Q99714 [extracellular] + pmet_HMR_1066 [cytosol] → 7,8-epoxy-(4Z,10Z)-hexadecadienoic acid [cytosol] + acetyl-CoA [cytosol] + AMP [cytosol] + 2 H+ [cytosol] + H2O2 [cytosol] + NADH [cytosol] + PPi [cytosol] | several | - | HSD17B10 | -
(No3) | 2.3837e-06 prot_P40939 [extracellular] + pmet_HMR_1066 [cytosol] → 7,8-epoxy-(4Z,10Z)-hexadecadienoic acid [cytosol] + acetyl-CoA [cytosol] + AMP [cytosol] + 2 H+ [cytosol] + H2O2 [cytosol] + NADH [cytosol] + PPi [cytosol] | several | - | HADHA | -
(No4) | 12.8601 prot_O15254 [extracellular] + pmet_HMR_1066 [cytosol] → 7,8-epoxy-(4Z,10Z)-hexadecadienoic acid [cytosol] + acetyl-CoA [cytosol] + AMP [cytosol] + 2 H+ [cytosol] + H2O2 [cytosol] + NADH [cytosol] + PPi [cytosol] | several | - | ACOX3 | -
(No5) | 8.4175e-07 prot_O00154 [extracellular] + pmet_HMR_1066 [cytosol] → 7,8-epoxy-(4Z,10Z)-hexadecadienoic acid [cytosol] + acetyl-CoA [cytosol] + AMP [cytosol] + 2 H+ [cytosol] + H2O2 [cytosol] + NADH [cytosol] + PPi [cytosol] | several | - | ACOT7 | -
(No6) | 1.5964e-07 prot_O14734 [extracellular] + pmet_HMR_1066 [cytosol] → 7,8-epoxy-(4Z,10Z)-hexadecadienoic acid [cytosol] + acetyl-CoA [cytosol] + AMP [cytosol] + 2 H+ [cytosol] + H2O2 [cytosol] + NADH [cytosol] + PPi [cytosol] | several | - | ACOT8 | -
(No7) | 8.4175e-07 prot_P49753 [extracellular] + pmet_HMR_1066 [cytosol] → 7,8-epoxy-(4Z,10Z)-hexadecadienoic acid [cytosol] + acetyl-CoA [cytosol] + AMP [cytosol] + 2 H+ [cytosol] + H2O2 [cytosol] + NADH [cytosol] + PPi [cytosol] | several | - | ACOT2 | -
(No8) | 4.9017e-08 prot_P30084 [extracellular] + pmet_HMR_1066 [cytosol] → 7,8-epoxy-(4Z,10Z)-hexadecadienoic acid [cytosol] + acetyl-CoA [cytosol] + AMP [cytosol] + 2 H+ [cytosol] + H2O2 [cytosol] + NADH [cytosol] + PPi [cytosol] | several | - | ECHS1 | -
(No9) | 4.6296e-05 prot_Q6PCB7 [extracellular] + pmet_HMR_1066 [cytosol] → 7,8-epoxy-(4Z,10Z)-hexadecadienoic acid [cytosol] + acetyl-CoA [cytosol] + AMP [cytosol] + 2 H+ [cytosol] + H2O2 [cytosol] + NADH [cytosol] + PPi [cytosol] | several | - | SLC27A1 | -
(No10) | 1.4172e-06 prot_P51659 [extracellular] + pmet_HMR_1066 [cytosol] → 7,8-epoxy-(4Z,10Z)-hexadecadienoic acid [cytosol] + acetyl-CoA [cytosol] + AMP [cytosol] + 2 H+ [cytosol] + H2O2 [cytosol] + NADH [cytosol] + PPi [cytosol] | several | - | HSD17B4 | -
(No11) | 1.8769e-05 prot_P55084 [extracellular] + pmet_HMR_1066 [cytosol] → 7,8-epoxy-(4Z,10Z)-hexadecadienoic acid [cytosol] + acetyl-CoA [cytosol] + AMP [cytosol] + 2 H+ [cytosol] + H2O2 [cytosol] + NADH [cytosol] + PPi [cytosol] | several | - | HADHB | -
(No12) | 1.5288e-07 prot_Q16836 [extracellular] + pmet_HMR_1066 [cytosol] → 7,8-epoxy-(4Z,10Z)-hexadecadienoic acid [cytosol] + acetyl-CoA [cytosol] + AMP [cytosol] + 2 H+ [cytosol] + H2O2 [cytosol] + NADH [cytosol] + PPi [cytosol] | several | - | HADH | -
(No13) | 4.6296e-05 prot_Q5K4L6 [extracellular] + pmet_HMR_1066 [cytosol] → 7,8-epoxy-(4Z,10Z)-hexadecadienoic acid [cytosol] + acetyl-CoA [cytosol] + AMP [cytosol] + 2 H+ [cytosol] + H2O2 [cytosol] + NADH [cytosol] + PPi [cytosol] | several | - | SLC27A3 | -
(No14) | 4.6296e-05 prot_Q4L235 [extracellular] + pmet_HMR_1066 [cytosol] → 7,8-epoxy-(4Z,10Z)-hexadecadienoic acid [cytosol] + acetyl-CoA [cytosol] + AMP [cytosol] + 2 H+ [cytosol] + H2O2 [cytosol] + NADH [cytosol] + PPi [cytosol] | several | - | AASDH | -
(No15) | 12.8601 prot_Q15067 [extracellular] + pmet_HMR_1066 [cytosol] → 7,8-epoxy-(4Z,10Z)-hexadecadienoic acid [cytosol] + acetyl-CoA [cytosol] + AMP [cytosol] + 2 H+ [cytosol] + H2O2 [cytosol] + NADH [cytosol] + PPi [cytosol] | several | - | ACOX1 | -
(No16) | 4.6296e-05 prot_Q96CM8 [extracellular] + pmet_HMR_1066 [cytosol] → 7,8-epoxy-(4Z,10Z)-hexadecadienoic acid [cytosol] + acetyl-CoA [cytosol] + AMP [cytosol] + 2 H+ [cytosol] + H2O2 [cytosol] + NADH [cytosol] + PPi [cytosol] | several | - | ACSF2 | -
(No17) | 4.6296e-05 prot_Q6P1M0 [extracellular] + pmet_HMR_1066 [cytosol] → 7,8-epoxy-(4Z,10Z)-hexadecadienoic acid [cytosol] + acetyl-CoA [cytosol] + AMP [cytosol] + 2 H+ [cytosol] + H2O2 [cytosol] + NADH [cytosol] + PPi [cytosol] | several | - | SLC27A4 | -
(No18) | 1.8769e-05 prot_P42765 [extracellular] + pmet_HMR_1066 [cytosol] → 7,8-epoxy-(4Z,10Z)-hexadecadienoic acid [cytosol] + acetyl-CoA [cytosol] + AMP [cytosol] + 2 H+ [cytosol] + H2O2 [cytosol] + NADH [cytosol] + PPi [cytosol] | several | - | ACAA2 | -
(No19) | 4.6296e-05 prot_Q4G176 [extracellular] + pmet_HMR_1066 [cytosol] → 7,8-epoxy-(4Z,10Z)-hexadecadienoic acid [cytosol] + acetyl-CoA [cytosol] + AMP [cytosol] + 2 H+ [cytosol] + H2O2 [cytosol] + NADH [cytosol] + PPi [cytosol] | several | - | ACSF3 | -
(No20) | 8.4175e-07 prot_Q86TX2 [extracellular] + pmet_HMR_1066 [cytosol] → 7,8-epoxy-(4Z,10Z)-hexadecadienoic acid [cytosol] + acetyl-CoA [cytosol] + AMP [cytosol] + 2 H+ [cytosol] + H2O2 [cytosol] + NADH [cytosol] + PPi [cytosol] | several | - | ACOT1 | -
(No21) | 4.5612e-06 prot_Q9UHK6 [extracellular] + pmet_HMR_1066 [cytosol] → 7,8-epoxy-(4Z,10Z)-hexadecadienoic acid [cytosol] + acetyl-CoA [cytosol] + AMP [cytosol] + 2 H+ [cytosol] + H2O2 [cytosol] + NADH [cytosol] + PPi [cytosol] | several | - | AMACR | -
(No2) | 1.5288e-07 prot_Q99714 [extracellular] + pmet_HMR_1065 [cytosol] → 9,10-epoxy-(6Z,12Z)-octadecadienoic acid [cytosol] + acetyl-CoA [cytosol] + AMP [cytosol] + H2O2 [cytosol] + NADH [cytosol] + PPi [cytosol] | several | - | HSD17B10 | -
(No3) | 2.3837e-06 prot_P40939 [extracellular] + pmet_HMR_1065 [cytosol] → 9,10-epoxy-(6Z,12Z)-octadecadienoic acid [cytosol] + acetyl-CoA [cytosol] + AMP [cytosol] + H2O2 [cytosol] + NADH [cytosol] + PPi [cytosol] | several | - | HADHA | -
(No4) | 12.8601 prot_O15254 [extracellular] + pmet_HMR_1065 [cytosol] → 9,10-epoxy-(6Z,12Z)-octadecadienoic acid [cytosol] + acetyl-CoA [cytosol] + AMP [cytosol] + H2O2 [cytosol] + NADH [cytosol] + PPi [cytosol] | several | - | ACOX3 | -
(No5) | 8.4175e-07 prot_O00154 [extracellular] + pmet_HMR_1065 [cytosol] → 9,10-epoxy-(6Z,12Z)-octadecadienoic acid [cytosol] + acetyl-CoA [cytosol] + AMP [cytosol] + H2O2 [cytosol] + NADH [cytosol] + PPi [cytosol] | several | - | ACOT7 | -
(No6) | pmet_HMR_1065 [cytosol] + 1.5964e-07 prot_O14734 [extracellular] → 9,10-epoxy-(6Z,12Z)-octadecadienoic acid [cytosol] + acetyl-CoA [cytosol] + AMP [cytosol] + H2O2 [cytosol] + NADH [cytosol] + PPi [cytosol] | several | - | ACOT8 | -
(No7) | 8.4175e-07 prot_P49753 [extracellular] + pmet_HMR_1065 [cytosol] → 9,10-epoxy-(6Z,12Z)-octadecadienoic acid [cytosol] + acetyl-CoA [cytosol] + AMP [cytosol] + H2O2 [cytosol] + NADH [cytosol] + PPi [cytosol] | several | - | ACOT2 | -
(No8) | 4.9017e-08 prot_P30084 [extracellular] + pmet_HMR_1065 [cytosol] → 9,10-epoxy-(6Z,12Z)-octadecadienoic acid [cytosol] + acetyl-CoA [cytosol] + AMP [cytosol] + H2O2 [cytosol] + NADH [cytosol] + PPi [cytosol] | several | - | ECHS1 | -
(No9) | pmet_HMR_1065 [cytosol] + 4.6296e-05 prot_Q6PCB7 [extracellular] → 9,10-epoxy-(6Z,12Z)-octadecadienoic acid [cytosol] + acetyl-CoA [cytosol] + AMP [cytosol] + H2O2 [cytosol] + NADH [cytosol] + PPi [cytosol] | several | - | SLC27A1 | -
(No10) | 1.4172e-06 prot_P51659 [extracellular] + pmet_HMR_1065 [cytosol] → 9,10-epoxy-(6Z,12Z)-octadecadienoic acid [cytosol] + acetyl-CoA [cytosol] + AMP [cytosol] + H2O2 [cytosol] + NADH [cytosol] + PPi [cytosol] | several | - | HSD17B4 | -
(No11) | 1.8769e-05 prot_P55084 [extracellular] + pmet_HMR_1065 [cytosol] → 9,10-epoxy-(6Z,12Z)-octadecadienoic acid [cytosol] + acetyl-CoA [cytosol] + AMP [cytosol] + H2O2 [cytosol] + NADH [cytosol] + PPi [cytosol] | several | - | HADHB | -
(No12) | 1.5288e-07 prot_Q16836 [extracellular] + pmet_HMR_1065 [cytosol] → 9,10-epoxy-(6Z,12Z)-octadecadienoic acid [cytosol] + acetyl-CoA [cytosol] + AMP [cytosol] + H2O2 [cytosol] + NADH [cytosol] + PPi [cytosol] | several | - | HADH | -
(No13) | pmet_HMR_1065 [cytosol] + 4.6296e-05 prot_Q5K4L6 [extracellular] → 9,10-epoxy-(6Z,12Z)-octadecadienoic acid [cytosol] + acetyl-CoA [cytosol] + AMP [cytosol] + H2O2 [cytosol] + NADH [cytosol] + PPi [cytosol] | several | - | SLC27A3 | -
(No14) | pmet_HMR_1065 [cytosol] + 4.6296e-05 prot_Q4L235 [extracellular] → 9,10-epoxy-(6Z,12Z)-octadecadienoic acid [cytosol] + acetyl-CoA [cytosol] + AMP [cytosol] + H2O2 [cytosol] + NADH [cytosol] + PPi [cytosol] | several | - | AASDH | -
(No15) | 12.8601 prot_Q15067 [extracellular] + pmet_HMR_1065 [cytosol] → 9,10-epoxy-(6Z,12Z)-octadecadienoic acid [cytosol] + acetyl-CoA [cytosol] + AMP [cytosol] + H2O2 [cytosol] + NADH [cytosol] + PPi [cytosol] | several | - | ACOX1 | -
(No16) | pmet_HMR_1065 [cytosol] + 4.6296e-05 prot_Q96CM8 [extracellular] → 9,10-epoxy-(6Z,12Z)-octadecadienoic acid [cytosol] + acetyl-CoA [cytosol] + AMP [cytosol] + H2O2 [cytosol] + NADH [cytosol] + PPi [cytosol] | several | - | ACSF2 | -
(No17) | pmet_HMR_1065 [cytosol] + 4.6296e-05 prot_Q6P1M0 [extracellular] → 9,10-epoxy-(6Z,12Z)-octadecadienoic acid [cytosol] + acetyl-CoA [cytosol] + AMP [cytosol] + H2O2 [cytosol] + NADH [cytosol] + PPi [cytosol] | several | - | SLC27A4 | -
(No18) | 1.8769e-05 prot_P42765 [extracellular] + pmet_HMR_1065 [cytosol] → 9,10-epoxy-(6Z,12Z)-octadecadienoic acid [cytosol] + acetyl-CoA [cytosol] + AMP [cytosol] + H2O2 [cytosol] + NADH [cytosol] + PPi [cytosol] | several | - | ACAA2 | -
(No19) | pmet_HMR_1065 [cytosol] + 4.6296e-05 prot_Q4G176 [extracellular] → 9,10-epoxy-(6Z,12Z)-octadecadienoic acid [cytosol] + acetyl-CoA [cytosol] + AMP [cytosol] + H2O2 [cytosol] + NADH [cytosol] + PPi [cytosol] | several | - | ACSF3 | -
(No20) | 8.4175e-07 prot_Q86TX2 [extracellular] + pmet_HMR_1065 [cytosol] → 9,10-epoxy-(6Z,12Z)-octadecadienoic acid [cytosol] + acetyl-CoA [cytosol] + AMP [cytosol] + H2O2 [cytosol] + NADH [cytosol] + PPi [cytosol] | several | - | ACOT1 | -
(No21) | pmet_HMR_1065 [cytosol] + 4.5612e-06 prot_Q9UHK6 [extracellular] → 9,10-epoxy-(6Z,12Z)-octadecadienoic acid [cytosol] + acetyl-CoA [cytosol] + AMP [cytosol] + H2O2 [cytosol] + NADH [cytosol] + PPi [cytosol] | several | - | AMACR | -
(No2) | 2.1786e-05 prot_P04798 [extracellular] + pmet_HMR_0950 [cytosol] → 11,12-EET [cytosol] + H2O [cytosol] + NADP+ [cytosol] | several | - | CYP1A1 | -
(No3) | 2.1786e-05 prot_Q7Z449 [extracellular] + pmet_HMR_0950 [cytosol] → 11,12-EET [cytosol] + H2O [cytosol] + NADP+ [cytosol] | several | - | CYP2U1 | -
(arm) | arachidonate + FADH2 + O2 → pmet_HMR_0951 | cytosol | - | CYP1B1 or CYP1A1 or CYP2U1 | -
(No1) | 2.2694e-06 prot_Q16678 [extracellular] + pmet_HMR_0951 [cytosol] → 11,12-EET [cytosol] + FAD [cytosol] + H2O [cytosol] | several | - | CYP1B1 | -
(No2) | 2.2694e-06 prot_P04798 [extracellular] + pmet_HMR_0951 [cytosol] → 11,12-EET [cytosol] + FAD [cytosol] + H2O [cytosol] | several | - | CYP1A1 | -
(No3) | 2.2694e-06 prot_Q7Z449 [extracellular] + pmet_HMR_0951 [cytosol] → 11,12-EET [cytosol] + FAD [cytosol] + H2O [cytosol] | several | - | CYP2U1 | -
(arm) | arachidonate + H+ + NADPH + O2 → pmet_HMR_0954 | cytosol | - | CYP1B1 or CYP1A1 or CYP2U1 | -
(No1) | 2.1786e-05 prot_Q16678 [extracellular] + pmet_HMR_0954 [cytosol] → 14,15-EET [cytosol] + H2O [cytosol] + NADP+ [cytosol] | several | - | CYP1B1 | -
(arm) | 14,15-EET + H2O → pmet_HMR_0957 | cytosol | - | EPHX2 or EPHX1 | -
(No1) | 5.5556e-05 prot_P34913 [extracellular] + pmet_HMR_0957 [cytosol] → 14,15-DHET [cytosol] | several | - | EPHX2 | -
(No2) | 0.00020745 prot_P07099 [extracellular] + pmet_HMR_0957 [cytosol] → 14,15-DHET [cytosol] | several | - | EPHX1 | -
(arm) | 14,15-EET + ATP + CoA + 2 H2O + NAD+ + O2 → pmet_HMR_1068 | cytosol | - | ACAA1 or HSD17B10 or HADHA or ACOX3 or ACOT7 or ACOT8 or ACOT2 or ECHS1 or SLC27A1 or HSD17B4 or HADHB or HADH or SLC27A3 or AASDH or ACOX1 or ACSF2 or SLC27A4 or ACAA2 or ACSF3 or ACOT1 or AMACR | -
(No1) | 1.8769e-05 prot_P09110 [extracellular] + pmet_HMR_1068 [cytosol] → 12,13-epoxy-(6Z,9Z)-octadecadienoic acid [cytosol] + acetyl-CoA [cytosol] + AMP [cytosol] + H2O2 [cytosol] + NADH [cytosol] + PPi [cytosol] | several | - | ACAA1 | -
(arm) | 12,13-epoxy-(6Z,9Z)-octadecadienoic acid + ATP + CoA + 2 H2O + NAD+ + O2 → pmet_HMR_1069 | cytosol | - | ACAA1 or HSD17B10 or HADHA or ACOX3 or ACOT7 or ACOT8 or ACOT2 or ECHS1 or SLC27A1 or HSD17B4 or HADHB or HADH or SLC27A3 or AASDH or ACOX1 or ACSF2 or SLC27A4 or ACAA2 or ACSF3 or ACOT1 or AMACR | -
(No1) | 1.8769e-05 prot_P09110 [extracellular] + pmet_HMR_1069 [cytosol] → 10,11-epoxy-(4Z,7Z)-hexadecadienoic acid [cytosol] + acetyl-CoA [cytosol] + AMP [cytosol] + 2 H+ [cytosol] + H2O2 [cytosol] + NADH [cytosol] + PPi [cytosol] | several | - | ACAA1 | -